One subsystem of AGORA2 Enterococcus faecium E1007, a genome-scale metabolic model of Enterococcus faecium E1007, version 2.01: 11 reactions and 14 genes.

reaction | equation | compartment | EC | gene rule | PMID
D-Fructose 1-Phosphate D-Glyceraldehyde-3-Phosphate-Lyase | D-Fructose 1-phosphate ⇌ Dihydroxyacetone phosphate + D-Glyceraldehyde | cytosol | 4.1.2.13 | OGO_RS11510 or OGO_RS12795 or OGO_RS04915 | -
Rhamnulose-1-phosphate aldolase | L-Rhamnulose 1-phosphate ⇌ Dihydroxyacetone phosphate + (S)-lactaldehyde | cytosol | 4.1.2.19 | OGO_RS13310 | -
Hexokinase (D-Mannose:ATP) | ATP + D-Mannose → ADP + H+ + D-Mannose 6-phosphate | cytosol | 2.7.1.1, 2.7.1.7 | - | -
Mannose-6-Phosphate Isomerase | D-Mannose 6-phosphate ⇌ D-Fructose 6-phosphate | cytosol | 5.3.1.8 | OGO_RS04175 or OGO_RS15655 | -
D-Fructose-6-phosphate D-erythrose-4-phosphate-lyase | D-Fructose 6-phosphate + phosphate → Acetyl phosphate + D-Erythrose 4-phosphate + H2O | cytosol | 4.1.2.22 | OGO_RS09185 | -
mannitol-1-phosphate 5-dehydrogenase | D-Mannitol 1-phosphate + NAD+ ⇌ D-Fructose 6-phosphate + H+ + NADH | cytosol | 1.1.1.17 | OGO_RS04215 | -
Phosphomannomutase | D-Mannose 1-phosphate ⇌ D-Mannose 6-phosphate | cytosol | 5.4.2.8 | OGO_RS12075 | -
Hexokinase (D-Fructose:ATP) | ATP + D-Fructose → ADP + D-Fructose 6-phosphate + H+ | cytosol | 2.7.1.1, 2.7.1.4 | - | -
Alpha-galactosidase (EC 3.2.1.22) | H2O + mannotriose (beta-1,4) ⇌ D-Galactose + Melibiose | cytosol | 3.2.1.22 | OGO_RS15780 or OGO_RS15760 or OGO_RS08805 | -
L-rhamnose isomerase | L-Rhamnose ⇌ L-Rhamnulose | cytosol | 5.3.1.14 | OGO_RS13315 | -
rhamnulokinase | ATP + L-Rhamnulose → ADP + H+ + L-Rhamnulose 1-phosphate | cytosol | 2.7.1.5 | OGO_RS13320 | -

Genes: OGO_RS09185, OGO_RS11510, OGO_RS12795, OGO_RS04915, OGO_RS04215, OGO_RS04175, OGO_RS15655, OGO_RS15780, OGO_RS15760, OGO_RS08805, OGO_RS12075, OGO_RS13315, OGO_RS13320, OGO_RS13310

Subsystem: Fructose and mannose metabolism